# Metabolic pathways - Pseudomonas koreensis (part 3 of 9)
KEGG pathway pkr01100
Organism: Pseudomonas koreensis (Prokaryotes > Bacteria > other Gammaproteobacteria > Pseudomonas)
Derived from the reference map by orthology, which does not show that the pathway is active here.

[Ubiquinone biosynthesis, prokaryotes, chorismate (+ polyprenyl-PP) => ubiquinol (module M00117, complete in this genome)]
(8) 5-Methoxy-2-methyl-3-(all-trans-polyprenyl)benzene-1,4-diol <=> 3-Demethylubiquinol. 5-Methoxy-2-methyl-3-(all-trans-polyprenyl)benzene-1,4-diol + Reduced acceptor + Oxygen <=> 3-Demethylubiquinol + Acceptor + H2O (R12067, EC 1.14.99.60). Catalysed by 3-demethoxyubiquinol 3-hydroxylase: AYO71_27440.
(9) 3-Demethylubiquinol <=> Ubiquinol. S-Adenosyl-L-methionine + 3-Demethylubiquinol <=> S-Adenosyl-L-homocysteine + Ubiquinol (R12657, EC 2.1.1.64). Catalysed by 2-polyprenyl-6-hydroxyphenyl methylase / 3-demethylubiquinone-9 3-methyltransferase: AYO71_22415.

[Methylcitrate cycle (module M00982, complete in this genome)]
(1) Oxaloacetate + Propanoyl-CoA <=> 2-Methylcitrate. 2-Methylcitrate + CoA <=> Propanoyl-CoA + Oxaloacetate + H2O (R00931, EC 2.3.3.5). Catalysed by 2-methylcitrate synthase: AYO71_11765.
(2) 2-Methylcitrate <=> 2-Methyl-trans-aconitate. 2-Methylcitrate <=> 2-Methyl-trans-aconitate + H2O (R11263, EC 4.2.1.117). Catalysed by 2-methylcitrate dehydratase (2-methyl-trans-aconitate forming): AYO71_11770.
(3) 2-Methyl-trans-aconitate <=> (Z)-But-2-ene-1,2,3-tricarboxylate (R11264, EC 5.3.3.-). Catalysed by 2-methylaconitate isomerase: AYO71_11775.
* Alternative to steps 2-3: 2-Methylcitrate <=> (Z)-But-2-ene-1,2,3-tricarboxylate. 2-Methylcitrate <=> (Z)-But-2-ene-1,2,3-tricarboxylate + H2O (R04424, EC 4.2.1.79). Catalysed by 2-methylcitrate dehydratase: prpD (AYO71_11780).
(4) (Z)-But-2-ene-1,2,3-tricarboxylate <=> (2S,3R)-3-Hydroxybutane-1,2,3-tricarboxylate. (2S,3R)-3-Hydroxybutane-1,2,3-tricarboxylate <=> (Z)-But-2-ene-1,2,3-tricarboxylate + H2O (R04425, EC 4.2.1.99). Catalysed by aconitate hydratase 2 / 2-methylisocitrate dehydratase: AYO71_18720.
(5) (2S,3R)-3-Hydroxybutane-1,2,3-tricarboxylate <=> Succinate. (2S,3R)-3-Hydroxybutane-1,2,3-tricarboxylate <=> Pyruvate + Succinate (R00409, EC 4.1.3.30). Catalysed by isocitrate/methylisocitrate lyase: AYO71_19635; methylisocitrate lyase: prpB (AYO71_11760).
(6) Succinate <=> Fumarate. Reaction R02164 (sdhA, sdhB, AYO71_10945, AYO71_10950), as in step 8 of module M00009.
(7) Fumarate <=> (S)-Malate. Reaction R01082 (AYO71_24230, AYO71_22470), as in step 9 of module M00009.
(8) (S)-Malate <=> Oxaloacetate. Reaction R00361 (AYO71_18865, AYO71_25500), as in step 10 of module M00009.

[Deoxyribonucleotide biosynthesis, ADP/GDP/CDP/UDP => dATP/dGTP/dCTP/dUTP (module M00053, complete in this genome)]
(1) ADP <=> dADP. dADP + Thioredoxin disulfide + H2O <=> Thioredoxin + ADP (R02017, EC 1.17.4.1). Catalysed by ribonucleoside-diphosphate reductase alpha chain: AYO71_23240; ribonucleoside-diphosphate reductase beta chain: AYO71_23495.
(2) dADP <=> dATP. ATP + dADP <=> ADP + dATP (R01137, EC 2.7.4.6). Catalysed by nucleoside-diphosphate kinase: AYO71_24955.
(3) New starting compound: GDP <=> dGDP. dGDP + Thioredoxin disulfide + H2O <=> GDP + Thioredoxin (R02019, EC 1.17.4.1). Catalysed by ribonucleoside-diphosphate reductase alpha chain: AYO71_23240; ribonucleoside-diphosphate reductase beta chain: AYO71_23495.
(4) dGDP <=> dGTP. ATP + dGDP <=> ADP + dGTP (R01857, EC 2.7.4.6). Catalysed by nucleoside-diphosphate kinase: AYO71_24955.
(5) New starting compound: CDP <=> dCDP. dCDP + Thioredoxin disulfide + H2O <=> Thioredoxin + CDP (R02024, EC 1.17.4.1). Catalysed by ribonucleoside-diphosphate reductase alpha chain: AYO71_23240; ribonucleoside-diphosphate reductase beta chain: AYO71_23495.
(6) dCDP <=> dCTP. ATP + dCDP <=> ADP + dCTP (R02326, EC 2.7.4.6). Catalysed by nucleoside-diphosphate kinase: AYO71_24955.
(7) New starting compound: UDP <=> dUDP. dUDP + Thioredoxin disulfide + H2O <=> Thioredoxin + UDP (R02018, EC 1.17.4.1). Catalysed by ribonucleoside-diphosphate reductase alpha chain: AYO71_23240; ribonucleoside-diphosphate reductase beta chain: AYO71_23495.
(8) dUDP <=> dUTP. ATP + dUDP <=> ADP + dUTP (R02331, EC 2.7.4.6). Catalysed by nucleoside-diphosphate kinase: AYO71_24955.

[Gluconeogenesis, oxaloacetate => fructose-6P (module M00003, complete in this genome)]
(1) Oxaloacetate <=> Phosphoenolpyruvate. ATP + Oxaloacetate <=> ADP + Phosphoenolpyruvate + CO2 (R00341, EC 4.1.1.49). Catalysed by phosphoenolpyruvate carboxykinase (ATP): AYO71_04115.
(2) Phosphoenolpyruvate <=> 2-Phospho-D-glycerate. 2-Phospho-D-glycerate <=> Phosphoenolpyruvate + H2O (R00658, EC 4.2.1.11). Catalysed by enolase 1/2/3: eno (AYO71_08345).
(3) 2-Phospho-D-glycerate <=> 3-Phospho-D-glycerate (R01518, EC 5.4.2.12). Catalysed by 2,3-bisphosphoglycerate-independent phosphoglycerate mutase: AYO71_04450.
(4) 3-Phospho-D-glycerate <=> 3-Phospho-D-glyceroyl phosphate. ATP + 3-Phospho-D-glycerate <=> ADP + 3-Phospho-D-glyceroyl phosphate (R01512, EC 2.7.2.3). Catalysed by phosphoglycerate kinase: AYO71_28170.
(5) 3-Phospho-D-glyceroyl phosphate <=> D-Glyceraldehyde 3-phosphate. D-Glyceraldehyde 3-phosphate + Orthophosphate + NAD+ <=> 3-Phospho-D-glyceroyl phosphate + NADH + H+ (R01061, EC 1.2.1.12). Catalysed by glyceraldehyde 3-phosphate dehydrogenase (phosphorylating): AYO71_21185, gapA (AYO71_23830).
(6) D-Glyceraldehyde 3-phosphate <=> Glycerone phosphate (R01015, EC 5.3.1.1). Catalysed by triosephosphate isomerase (TIM): AYO71_06660.
(7) Glycerone phosphate + D-Glyceraldehyde 3-phosphate <=> D-Fructose 1,6-bisphosphate. D-Fructose 1,6-bisphosphate <=> Glycerone phosphate + D-Glyceraldehyde 3-phosphate (R01068, EC 4.1.2.13). Catalysed by fructose-bisphosphate aldolase, class II: AYO71_28155.
(8) D-Fructose 1,6-bisphosphate <=> D-Fructose 6-phosphate. D-Fructose 1,6-bisphosphate + H2O <=> D-Fructose 6-phosphate + Orthophosphate (R00762, EC 3.1.3.11). Catalysed by fructose-1,6-bisphosphatase I: AYO71_04540.

[PreQ1 biosynthesis, GTP => 7-Aminomethyl-7-deazaguanine (module M00988, complete in this genome)]
(1) GTP <=> Formamidopyrimidine nucleoside triphosphate. Reaction R00428 (AYO71_11495, AYO71_16915, AYO71_00305), as in step 1 of module M00126.
(2) Formamidopyrimidine nucleoside triphosphate <=> 2,5-Diaminopyrimidine nucleoside triphosphate. Reaction R05046 (AYO71_11495, AYO71_16915, AYO71_00305), as in step 2 of module M00126.
(3) 2,5-Diaminopyrimidine nucleoside triphosphate <=> 2,5-Diamino-6-(5'-triphosphoryl-3',4'-trihydroxy-2'-oxopentyl)-amino-4-oxopyrimidine. Reaction R05048 (AYO71_11495, AYO71_16915, AYO71_00305), as in step 3 of module M00126.
(4) 2,5-Diamino-6-(5'-triphosphoryl-3',4'-trihydroxy-2'-oxopentyl)-amino-4-oxopyrimidine <=> 7,8-Dihydroneopterin 3'-triphosphate. Reaction R04639 (AYO71_11495, AYO71_16915, AYO71_00305), as in step 4 of module M00126.
(5) 7,8-Dihydroneopterin 3'-triphosphate <=> 6-Carboxy-5,6,7,8-tetrahydropterin. 7,8-Dihydroneopterin 3'-triphosphate + H2O <=> 6-Carboxy-5,6,7,8-tetrahydropterin + Acetaldehyde + Triphosphate (R09959, EC 4.1.2.50). Catalysed by 6-pyruvoyltetrahydropterin/6-carboxytetrahydropterin synthase: AYO71_20810.
(6) 6-Carboxy-5,6,7,8-tetrahydropterin <=> 7-Carboxy-7-carbaguanine. 6-Carboxy-5,6,7,8-tetrahydropterin <=> 7-Carboxy-7-carbaguanine + Ammonia (R10002, EC 4.3.99.3). Catalysed by 7-carboxy-7-deazaguanine synthase: AYO71_23950.
(7) 7-Carboxy-7-carbaguanine <=> 7-Cyano-7-carbaguanine. 2 ATP + Ammonia + 7-Carboxy-7-carbaguanine <=> 2 AMP + 2 Diphosphate + 7-Cyano-7-carbaguanine (R09978, EC 6.3.4.20). Catalysed by 7-cyano-7-deazaguanine synthase: AYO71_23945.
(8) 7-Cyano-7-carbaguanine <=> 7-Aminomethyl-7-carbaguanine. 7-Aminomethyl-7-carbaguanine + 2 NADP+ <=> 7-Cyano-7-carbaguanine + 2 NADPH + 2 H+ (R07605, EC 1.7.1.13). Catalysed by 7-cyano-7-deazaguanine reductase: AYO71_21125.

[Shikimate pathway, phosphoenolpyruvate + erythrose-4P => chorismate (module M00022, complete in this genome)]
(1) Phosphoenolpyruvate + D-Erythrose 4-phosphate <=> 2-Dehydro-3-deoxy-D-arabino-heptonate 7-phosphate. Phosphoenolpyruvate + D-Erythrose 4-phosphate + H2O <=> 2-Dehydro-3-deoxy-D-arabino-heptonate 7-phosphate + Orthophosphate (R01826, EC 2.5.1.54). Catalysed by 3-deoxy-7-phosphoheptulonate synthase: AYO71_15075, AYO71_21765, AYO71_21860.
(2) 2-Dehydro-3-deoxy-D-arabino-heptonate 7-phosphate <=> 3-Dehydroquinate. 2-Dehydro-3-deoxy-D-arabino-heptonate 7-phosphate <=> 3-Dehydroquinate + Orthophosphate (R03083, EC 4.2.3.4). Catalysed by 3-dehydroquinate synthase: AYO71_04810.
(3) 3-Dehydroquinate <=> 3-Dehydroshikimate. 3-Dehydroquinate <=> 3-Dehydroshikimate + H2O (R03084, EC 4.2.1.10). Catalysed by 3-dehydroquinate dehydratase II: AYO71_05880, AYO71_26420.
(4) 3-Dehydroshikimate <=> Shikimate. Shikimate + NADP+ <=> 3-Dehydroshikimate + NADPH + H+ (R02413, EC 1.1.1.25). Catalysed by shikimate dehydrogenase: aroE (AYO71_03070).
(5) Shikimate <=> Shikimate 3-phosphate. ATP + Shikimate <=> ADP + Shikimate 3-phosphate (R02412, EC 2.7.1.71). Catalysed by shikimate kinase: AYO71_04805.
(6) Shikimate 3-phosphate <=> 5-O-(1-Carboxyvinyl)-3-phosphoshikimate. Phosphoenolpyruvate + Shikimate 3-phosphate <=> Orthophosphate + 5-O-(1-Carboxyvinyl)-3-phosphoshikimate (R03460, EC 2.5.1.19). Catalysed by cyclohexadieny/prephenate dehydrogenase / 3-phosphoshikimate 1-carboxyvinyltransferase: AYO71_22380.
(7) 5-O-(1-Carboxyvinyl)-3-phosphoshikimate <=> Chorismate. 5-O-(1-Carboxyvinyl)-3-phosphoshikimate <=> Chorismate + Orthophosphate (R01714, EC 4.2.3.5). Catalysed by chorismate synthase: AYO71_11530.

[Pyridoxal phosphate biosynthesis, erythrose-4P => pyridoxal-P (module M00124, complete in this genome)]
(1) D-Erythrose 4-phosphate <=> 4-Phospho-D-erythronate. D-Erythrose 4-phosphate + NAD+ + H2O <=> 4-Phospho-D-erythronate + NADH + H+ (R01825, EC 1.2.1.72). Catalysed by D-erythrose 4-phosphate dehydrogenase: gapA (AYO71_28175).
(2) 4-Phospho-D-erythronate <=> 2-Oxo-3-hydroxy-4-phosphobutanoate. 4-Phospho-D-erythronate + NAD+ <=> 2-Oxo-3-hydroxy-4-phosphobutanoate + NADH + H+ (R04210, EC 1.1.1.290). Catalysed by erythronate-4-phosphate dehydrogenase: AYO71_21295.
(3) 2-Oxo-3-hydroxy-4-phosphobutanoate <=> O-Phospho-4-hydroxy-L-threonine. O-Phospho-4-hydroxy-L-threonine + 2-Oxoglutarate <=> 2-Oxo-3-hydroxy-4-phosphobutanoate + L-Glutamate (R05085, EC 2.6.1.52). Catalysed by phosphoserine aminotransferase: AYO71_22395.
(4) O-Phospho-4-hydroxy-L-threonine <=> 2-Amino-3-oxo-4-phosphonooxybutyrate. O-Phospho-4-hydroxy-L-threonine + NAD+ <=> 2-Amino-3-oxo-4-phosphonooxybutyrate + NADH + H+ (R05681, EC 1.1.1.262). Catalysed by 4-hydroxythreonine-4-phosphate dehydrogenase: AYO71_27565.
(5) 2-Amino-3-oxo-4-phosphonooxybutyrate <=> 3-Amino-2-oxopropyl phosphate. 2-Amino-3-oxo-4-phosphonooxybutyrate <=> 3-Amino-2-oxopropyl phosphate + CO2 (R07406, EC 1.1.1.262). Catalysed by 4-hydroxythreonine-4-phosphate dehydrogenase: AYO71_27565.
(6) 3-Amino-2-oxopropyl phosphate <=> Pyridoxine phosphate. 3-Amino-2-oxopropyl phosphate + 1-Deoxy-D-xylulose 5-phosphate <=> Pyridoxine phosphate + Orthophosphate + 2 H2O (R05838, EC 2.6.99.2). Catalysed by pyridoxine 5-phosphate synthase: AYO71_07735.
(7) Pyridoxine phosphate <=> Pyridoxal phosphate. Pyridoxine phosphate + Oxygen <=> Hydrogen peroxide + Pyridoxal phosphate (R00278, EC 1.4.3.5). Catalysed by pyridoxamine 5'-phosphate oxidase: AYO71_08920.

[Betaine degradation, bacteria, betaine => pyruvate (module M00975, complete in this genome)]
(1) Betaine <=> N,N-Dimethylglycine. Betaine + NADH + H+ + Oxygen <=> N,N-Dimethylglycine + NAD+ + Formaldehyde + H2O (R13016, EC 1.14.13.251). Catalysed by glycine betaine monooxygenase A: AYO71_27960; glycine betaine monooxygenase B: AYO71_27955.
(2) N,N-Dimethylglycine <=> Sarcosine. N,N-Dimethylglycine + 2 Oxidized ferredoxin + H2O <=> Sarcosine + Formaldehyde + 2 Reduced ferredoxin + 2 H+ (R13028, EC 1.5.7.3). Catalysed by N,N-dimethylglycine/sarcosine dehydrogenase: AYO71_27980; N,N-dimethylglycine/sarcosine dehydrogenase ferredoxin subunit: AYO71_27975; N,N-dimethylglycine/sarcosine catabolism electron transfer flavoprotein subunit alpha: AYO71_27970; N,N-dimethylglycine/sarcosine catabolism electron transfer flavoprotein subunit beta: AYO71_27965.
(3) Sarcosine <=> Glycine. Sarcosine + H2O + Oxygen <=> Glycine + Formaldehyde + Hydrogen peroxide (R00610, EC 1.5.3.1). Catalysed by sarcosine oxidase, subunit alpha: AYO71_27910; sarcosine oxidase, subunit beta: AYO71_27920; sarcosine oxidase, subunit delta: AYO71_27915; sarcosine oxidase, subunit gamma: AYO71_27905. Alternatively: Sarcosine + Tetrahydrofolate + Oxygen <=> Glycine + 5,10-Methylenetetrahydrofolate + Hydrogen peroxide (R12967, EC 1.5.3.24). Catalysed by sarcosine oxidase, subunit alpha: AYO71_27910; sarcosine oxidase, subunit beta: AYO71_27920; sarcosine oxidase, subunit delta: AYO71_27915; sarcosine oxidase, subunit gamma: AYO71_27905. Alternatively: Sarcosine + 2 Oxidized ferredoxin + H2O <=> Glycine + Formaldehyde + 2 Reduced ferredoxin + 2 H+ (R13029, EC 1.5.7.3). Catalysed by N,N-dimethylglycine/sarcosine dehydrogenase: AYO71_27980; N,N-dimethylglycine/sarcosine dehydrogenase ferredoxin subunit: AYO71_27975; N,N-dimethylglycine/sarcosine catabolism electron transfer flavoprotein subunit alpha: AYO71_27970; N,N-dimethylglycine/sarcosine catabolism electron transfer flavoprotein subunit beta: AYO71_27965.
(4) Glycine <=> L-Serine. 5,10-Methylenetetrahydrofolate + Glycine + H2O <=> Tetrahydrofolate + L-Serine (R00945, EC 2.1.2.1). Catalysed by glycine hydroxymethyltransferase: glyA (AYO71_26290), glyA (AYO71_27925).
(5) L-Serine <=> Pyruvate. L-Serine <=> Pyruvate + Ammonia (R00220, EC 4.3.1.17, 4.3.1.19). Catalysed by L-serine dehydratase: AYO71_07355, AYO71_23915, AYO71_28050; threonine dehydratase: AYO71_01620.

[UDP-MurNAc biosynthesis, Fru-6P => UDP-MurNAc (module M00995, complete in this genome)]
(1) D-Fructose 6-phosphate <=> D-Glucosamine 6-phosphate. L-Glutamine + D-Fructose 6-phosphate <=> L-Glutamate + D-Glucosamine 6-phosphate (R00768, EC 2.6.1.16). Catalysed by glutamine---fructose-6-phosphate transaminase (isomerizing): AYO71_02670, AYO71_07775.
(2) D-Glucosamine 6-phosphate <=> alpha-D-Glucosamine 1-phosphate. alpha-D-Glucosamine 1-phosphate <=> D-Glucosamine 6-phosphate (R02060, EC 5.4.2.10). Catalysed by phosphoglucosamine mutase: glmM (AYO71_06655).
(3) alpha-D-Glucosamine 1-phosphate <=> N-Acetyl-alpha-D-glucosamine 1-phosphate. Acetyl-CoA + alpha-D-Glucosamine 1-phosphate <=> CoA + N-Acetyl-alpha-D-glucosamine 1-phosphate (R05332, EC 2.3.1.157). Catalysed by bifunctional UDP-N-acetylglucosamine pyrophosphorylase / glucosamine-1-phosphate N-acetyltransferase: glmU (AYO71_02680), AYO71_14345.
(4) N-Acetyl-alpha-D-glucosamine 1-phosphate <=> UDP-N-acetyl-alpha-D-glucosamine. UTP + N-Acetyl-alpha-D-glucosamine 1-phosphate <=> Diphosphate + UDP-N-acetyl-alpha-D-glucosamine (R00416, EC 2.7.7.23). Catalysed by bifunctional UDP-N-acetylglucosamine pyrophosphorylase / glucosamine-1-phosphate N-acetyltransferase: glmU, AYO71_14345.
(5) UDP-N-acetyl-alpha-D-glucosamine <=> UDP-N-acetyl-3-(1-carboxyvinyl)-D-glucosamine. Phosphoenolpyruvate + UDP-N-acetyl-alpha-D-glucosamine <=> UDP-N-acetyl-3-(1-carboxyvinyl)-D-glucosamine + Orthophosphate (R00660, EC 2.5.1.7). Catalysed by UDP-N-acetylglucosamine 1-carboxyvinyltransferase: AYO71_07135.
(6) UDP-N-acetyl-3-(1-carboxyvinyl)-D-glucosamine <=> UDP-N-acetylmuramate. UDP-N-acetylmuramate + NAD+ <=> UDP-N-acetyl-3-(1-carboxyvinyl)-D-glucosamine + NADH + H+ (R03191, EC 1.3.1.98). Catalysed by UDP-N-acetylmuramate dehydrogenase: AYO71_22850. Alternatively: UDP-N-acetylmuramate + NADP+ <=> UDP-N-acetyl-3-(1-carboxyvinyl)-D-glucosamine + NADPH + H+ (R03192, EC 1.3.1.98). Catalysed by UDP-N-acetylmuramate dehydrogenase: AYO71_22850.

[Tryptophan biosynthesis, chorismate => tryptophan (module M00023, complete in this genome)]
(1) Chorismate <=> Anthranilate. Chorismate + Ammonia <=> Anthranilate + Pyruvate + H2O (R00985, EC 4.1.3.27). Catalysed by anthranilate synthase component I: AYO71_27485; anthranilate synthase component II: AYO71_20850, AYO71_27475. Alternatively: Chorismate + L-Glutamine <=> Anthranilate + Pyruvate + L-Glutamate (R00986, EC 4.1.3.27). Catalysed by anthranilate synthase component I: AYO71_27485; anthranilate synthase component II: AYO71_20850, AYO71_27475.
(2) Anthranilate <=> N-(5-Phospho-D-ribosyl)anthranilate. N-(5-Phospho-D-ribosyl)anthranilate + Diphosphate <=> Anthranilate + 5-Phospho-alpha-D-ribose 1-diphosphate (R01073, EC 2.4.2.18). Catalysed by anthranilate phosphoribosyltransferase: trpD (AYO71_27470).
(3) N-(5-Phospho-D-ribosyl)anthranilate <=> 1-(2-Carboxyphenylamino)-1-deoxy-D-ribulose 5-phosphate (R03509, EC 5.3.1.24). Catalysed by phosphoribosylanthranilate isomerase: AYO71_12445.
(4) 1-(2-Carboxyphenylamino)-1-deoxy-D-ribulose 5-phosphate <=> Indoleglycerol phosphate. 1-(2-Carboxyphenylamino)-1-deoxy-D-ribulose 5-phosphate <=> Indoleglycerol phosphate + CO2 + H2O (R03508, EC 4.1.1.48). Catalysed by indole-3-glycerol phosphate synthase: trpC (AYO71_27465).
(5) Indoleglycerol phosphate <=> L-Tryptophan. L-Serine + Indoleglycerol phosphate <=> L-Tryptophan + D-Glyceraldehyde 3-phosphate + H2O (R02722, EC 4.2.1.20). Catalysed by tryptophan synthase alpha chain: trpA (AYO71_03450); tryptophan synthase beta chain: AYO71_03445.

[Ornithine biosynthesis, glutamate => ornithine (module M00028, complete in this genome)]
(1) L-Glutamate <=> N-Acetyl-L-glutamate. Acetyl-CoA + L-Glutamate <=> CoA + N-Acetyl-L-glutamate (R00259, EC 2.3.1.1). Catalysed by glutamate N-acetyltransferase / amino-acid N-acetyltransferase: argJ (AYO71_24085); amino-acid N-acetyltransferase: AYO71_01455.
(2) N-Acetyl-L-glutamate <=> N-Acetyl-L-glutamate 5-phosphate. ATP + N-Acetyl-L-glutamate <=> ADP + N-Acetyl-L-glutamate 5-phosphate (R02649, EC 2.7.2.8). Catalysed by acetylglutamate kinase: AYO71_00890.
(3) N-Acetyl-L-glutamate 5-phosphate <=> N-Acetyl-L-glutamate 5-semialdehyde. N-Acetyl-L-glutamate 5-semialdehyde + Orthophosphate + NADP+ <=> N-Acetyl-L-glutamate 5-phosphate + NADPH + H+ (R03443, EC 1.2.1.38). Catalysed by N-acetyl-gamma-glutamyl-phosphate reductase: AYO71_27410.
(4) N-Acetyl-L-glutamate 5-semialdehyde <=> N-Acetylornithine. N-Acetylornithine + 2-Oxoglutarate <=> N-Acetyl-L-glutamate 5-semialdehyde + L-Glutamate (R02283, EC 2.6.1.11). Catalysed by acetylornithine/N-succinyldiaminopimelate aminotransferase: AYO71_25085, AYO71_27715.
(5) N-Acetylornithine <=> L-Ornithine. N-Acetylornithine + H2O <=> Acetate + L-Ornithine (R00669, EC 3.5.1.16). Catalysed by acetylornithine deacetylase: AYO71_01450. Alternatively: N-Acetylornithine + L-Glutamate <=> L-Ornithine + N-Acetyl-L-glutamate (R02282, EC 2.3.1.35). Catalysed by glutamate N-acetyltransferase / amino-acid N-acetyltransferase: argJ.

[Pyrimidine degradation, uracil => beta-alanine, thymine => 3-aminoisobutanoate (module M00046, complete in this genome)]
(1) Uracil <=> 5,6-Dihydrouracil. 5,6-Dihydrouracil + NAD+ <=> Uracil + NADH + H+ (R00977, EC 1.3.1.1). Catalysed by dihydropyrimidine dehydrogenase (NAD+) subunit PreT: AYO71_18780; dihydropyrimidine dehydrogenase (NAD+) subunit PreA: AYO71_18785.
(2) 5,6-Dihydrouracil <=> 3-Ureidopropionate. 5,6-Dihydrouracil + H2O <=> 3-Ureidopropionate (R02269, EC 3.5.2.2). Catalysed by dihydropyrimidinase: AYO71_18775.
(3) 3-Ureidopropionate <=> beta-Alanine. 3-Ureidopropionate + H2O <=> beta-Alanine + CO2 + Ammonia (R00905, EC 3.5.1.6). Catalysed by beta-ureidopropionase / N-carbamoyl-L-amino-acid hydrolase: AYO71_18765.
(4) New starting compound: Thymine <=> (R)-5,6-Dihydrothymine. (R)-5,6-Dihydrothymine + NAD+ <=> Thymine + NADH + H+ (R11026, EC 1.3.1.1). Catalysed by dihydropyrimidine dehydrogenase (NAD+) subunit PreT: AYO71_18780; dihydropyrimidine dehydrogenase (NAD+) subunit PreA: AYO71_18785.
(5) (R)-5,6-Dihydrothymine <=> (R)-3-Ureidoisobutyrate. (R)-5,6-Dihydrothymine + H2O <=> (R)-3-Ureidoisobutyrate (R03055, EC 3.5.2.2). Catalysed by dihydropyrimidinase: AYO71_18775.
(6) (R)-3-Ureidoisobutyrate <=> (R)-3-Amino-2-methylpropanoate. (R)-3-Ureidoisobutyrate + H2O <=> (R)-3-Amino-2-methylpropanoate + CO2 + Ammonia (R04666, EC 3.5.1.6). Catalysed by beta-ureidopropionase / N-carbamoyl-L-amino-acid hydrolase: AYO71_18765.

[Threonine biosynthesis, aspartate => homoserine => threonine (module M00018, complete in this genome)]
(1) L-Aspartate <=> 4-Phospho-L-aspartate. Reaction R00480 (AYO71_23395), as in step 1 of module M00016.
(2) 4-Phospho-L-aspartate <=> L-Aspartate 4-semialdehyde. Reaction R02291 (AYO71_12425), as in step 2 of module M00016.
(3) L-Aspartate 4-semialdehyde <=> L-Homoserine. L-Homoserine + NAD+ <=> L-Aspartate 4-semialdehyde + NADH + H+ (R01773, EC 1.1.1.3). Catalysed by homoserine dehydrogenase: AYO71_07875. Alternatively: L-Homoserine + NADP+ <=> L-Aspartate 4-semialdehyde + NADPH + H+ (R01775, EC 1.1.1.3). Catalysed by homoserine dehydrogenase: AYO71_07875.
(4) L-Homoserine <=> O-Phospho-L-homoserine. ATP + L-Homoserine <=> ADP + O-Phospho-L-homoserine (R01771, EC 2.7.1.39). Catalysed by phosphoserine / homoserine phosphotransferase: thrH (AYO71_11730); homoserine kinase type II: AYO71_03230.
(5) O-Phospho-L-homoserine <=> L-Threonine. O-Phospho-L-homoserine + H2O <=> L-Threonine + Orthophosphate (R01466, EC 4.2.3.1). Catalysed by threonine synthase: AYO71_07880.

[Pyrimidine deoxyribonucleotide biosynthesis, UDP => dTTP (module M00938, complete in this genome)]
(1) UDP <=> dUDP. Reaction R02018 (AYO71_23240, AYO71_23495), as in step 7 of module M00053.
(2) dUDP <=> dUTP. Reaction R02331 (AYO71_24955), as in step 8 of module M00053.
(3) dUTP <=> dUMP. dUTP + H2O <=> dUMP + Diphosphate (R02100, EC 3.6.1.23). Catalysed by dUTP diphosphatase: AYO71_00900.
(4) dUMP <=> dTMP. dUMP + 5,10-Methylenetetrahydrofolate <=> Dihydrofolate + dTMP (R02101, EC 2.1.1.45). Catalysed by thymidylate synthase: thyA (AYO71_01660).
(5) dTMP <=> dTDP. ATP + dTMP <=> ADP + dTDP (R02094, EC 2.7.4.9). Catalysed by dTMP kinase: AYO71_22755.
(6) dTDP <=> dTTP. ATP + dTDP <=> ADP + dTTP (R02093, EC 2.7.4.6). Catalysed by nucleoside-diphosphate kinase: AYO71_24955.

[Adenine ribonucleotide degradation, AMP => Urate (module M00958, complete in this genome)]
(1) AMP <=> IMP. Reaction R00181. No gene is listed for this step.
(2) IMP <=> Inosine. IMP + H2O <=> Inosine + Orthophosphate (R01126, EC 3.1.3.5, 3.1.3.-). Catalysed by 5'-nucleotidase: AYO71_21840; 5'/3'-nucleotidase: AYO71_08385; GMP/IMP 5'-nucleotidase: AYO71_04175.
(3) From the substrate of step 1: AMP <=> Adenosine. AMP + H2O <=> Adenosine + Orthophosphate (R00183, EC 3.1.3.5). Catalysed by 5'-nucleotidase: AYO71_21840; 5'/3'-nucleotidase: AYO71_08385.
(4) Adenosine <=> Inosine. Adenosine + H2O <=> Inosine + Ammonia (R01560, EC 3.5.4.4). Catalysed by purine-nucleoside/S-methyl-5'-thioadenosine phosphorylase / adenosine deaminase: AYO71_26080.
(5) Inosine <=> Hypoxanthine. Inosine + Orthophosphate <=> Hypoxanthine + alpha-D-Ribose 1-phosphate (R01863, EC 2.4.2.1). Catalysed by purine-nucleoside/S-methyl-5'-thioadenosine phosphorylase / adenosine deaminase: AYO71_26080; purine/pyrimidine-nucleoside phosphorylase: AYO71_21575.
(6) Hypoxanthine <=> Xanthine. Hypoxanthine + NAD+ + H2O <=> Xanthine + NADH + H+ (R01768, EC 1.17.1.4). Catalysed by xanthine dehydrogenase YagR molybdenum-binding subunit: AYO71_17005, AYO71_18825; xanthine dehydrogenase YagS FAD-binding subunit: AYO71_18820; xanthine dehydrogenase small subunit: AYO71_11920; xanthine dehydrogenase large subunit: AYO71_11915; xanthine dehydrogenase YagT iron-sulfur-binding subunit: AYO71_18815.
(7) Xanthine <=> Urate. Xanthine + NAD+ + H2O <=> Urate + NADH + H+ (R02103, EC 1.17.1.4). Catalysed by xanthine dehydrogenase YagR molybdenum-binding subunit: AYO71_17005, AYO71_18825; xanthine dehydrogenase YagS FAD-binding subunit: AYO71_18820; xanthine dehydrogenase small subunit: AYO71_11920; xanthine dehydrogenase large subunit: AYO71_11915; xanthine dehydrogenase YagT iron-sulfur-binding subunit: AYO71_18815.

[Guanine ribonucleotide biosynthesis, IMP => GDP,GTP (module M00050, complete in this genome)]
(1) IMP <=> Xanthosine 5'-phosphate. IMP + NAD+ + H2O <=> Xanthosine 5'-phosphate + NADH + H+ (R01130, EC 1.1.1.205). Catalysed by IMP dehydrogenase: AYO71_24875.
(2) Xanthosine 5'-phosphate <=> GMP. ATP + Xanthosine 5'-phosphate + Ammonia <=> AMP + Diphosphate + GMP (R01230, EC 6.3.5.2). Catalysed by GMP synthase (glutamine-hydrolysing): guaA (AYO71_24870). Alternatively: ATP + Xanthosine 5'-phosphate + L-Glutamine + H2O <=> AMP + Diphosphate + GMP + L-Glutamate (R01231, EC 6.3.5.2). Catalysed by GMP synthase (glutamine-hydrolysing): guaA.
(3) GMP <=> GDP. ATP + GMP <=> ADP + GDP (R00332, EC 2.7.4.8). Catalysed by guanylate kinase: AYO71_00845.
(4) GDP <=> GTP. ATP + GDP <=> ADP + GTP (R00330, EC 2.7.4.6). Catalysed by nucleoside-diphosphate kinase: AYO71_24955.

[Pyrimidine ribonucleotide biosynthesis, UMP => UDP/UTP,CDP/CTP (module M00052, complete in this genome)]
(1) UMP <=> UDP. ATP + UMP <=> ADP + UDP (R00158, EC 2.7.4.22). Catalysed by uridylate kinase: AYO71_08255.
(2) UDP <=> UTP. ATP + UDP <=> ADP + UTP (R00156, EC 2.7.4.6). Catalysed by nucleoside-diphosphate kinase: AYO71_24955.
(3) UTP <=> CTP. ATP + UTP + Ammonia <=> ADP + Orthophosphate + CTP (R00571, EC 6.3.4.2). Catalysed by CTP synthase: pyrG (AYO71_08335). Alternatively: ATP + UTP + L-Glutamine + H2O <=> ADP + Orthophosphate + CTP + L-Glutamate (R00573, EC 6.3.4.2). Catalysed by CTP synthase: pyrG.
(4) CTP <=> CDP. ATP + CDP <=> ADP + CTP (R00570, EC 2.7.4.6). Catalysed by nucleoside-diphosphate kinase: AYO71_24955.

[Tyrosine degradation, tyrosine => homogentisate (module M00044, complete in this genome)]
(1) L-Tyrosine <=> 3-(4-Hydroxyphenyl)pyruvate. L-Tyrosine + 2-Oxoglutarate <=> 3-(4-Hydroxyphenyl)pyruvate + L-Glutamate (R00734, EC 2.6.1.1, 2.6.1.57, 2.6.1.9). Catalysed by aspartate aminotransferase: AYO71_10385; histidinol-phosphate aminotransferase: AYO71_07150, AYO71_22385; aromatic-amino-acid transaminase: AYO71_12320.
(2) 3-(4-Hydroxyphenyl)pyruvate <=> Homogentisate. 3-(4-Hydroxyphenyl)pyruvate + Oxygen <=> Homogentisate + CO2 (R02521, EC 1.13.11.27). Catalysed by 4-hydroxyphenylpyruvate dioxygenase: AYO71_17625.
(3) Homogentisate <=> 4-Maleylacetoacetate. Homogentisate + Oxygen <=> 4-Maleylacetoacetate (R02519, EC 1.13.11.5). Catalysed by homogentisate 1,2-dioxygenase: AYO71_07315.
(4) 4-Maleylacetoacetate <=> 4-Fumarylacetoacetate (R03181, EC 5.2.1.2). Catalysed by maleylacetoacetate isomerase: AYO71_07325.
(5) 4-Fumarylacetoacetate <=> Acetoacetate + Fumarate. Acetoacetate + Fumarate <=> 4-Fumarylacetoacetate + H2O (R01364, EC 3.7.1.2). Catalysed by fumarylacetoacetase: AYO71_07320.

[Histidine degradation, histidine => N-formiminoglutamate => glutamate (module M00045, complete in this genome)]
(1) L-Histidine <=> Urocanate. L-Histidine <=> Urocanate + Ammonia (R01168, EC 4.3.1.3). Catalysed by histidine ammonia-lyase: AYO71_04605, AYO71_04610, AYO71_04910.
(2) Urocanate <=> 4-Imidazolone-5-propanoate. 4-Imidazolone-5-propanoate <=> Urocanate + H2O (R02914, EC 4.2.1.49). Catalysed by urocanate hydratase: AYO71_04580.
(3) 4-Imidazolone-5-propanoate <=> N-Formimino-L-glutamate. 4-Imidazolone-5-propanoate + H2O <=> N-Formimino-L-glutamate (R02288, EC 3.5.2.7). Catalysed by imidazolonepropionase: AYO71_04615.
(4) N-Formimino-L-glutamate <=> N-Formyl-L-glutamate. N-Formimino-L-glutamate + H2O <=> N-Formyl-L-glutamate + Ammonia (R02286, EC 3.5.3.13). Catalysed by formimidoylglutamate deiminase: AYO71_04565.
(5) N-Formyl-L-glutamate <=> L-Glutamate. N-Formyl-L-glutamate + H2O <=> Formate + L-Glutamate (R00525, EC 3.5.1.68). Catalysed by N-formylglutamate deformylase: AYO71_04620.

[NAD biosynthesis, aspartate => quinolinate => NAD (module M00115, complete in this genome)]
(1) L-Aspartate <=> Iminoaspartate. L-Aspartate + Oxygen <=> Iminoaspartate + Hydrogen peroxide (R00481, EC 1.4.3.16). Catalysed by L-aspartate oxidase: AYO71_09465.
(2) Iminoaspartate <=> Quinolinate. Quinolinate + 2 H2O + Orthophosphate <=> Iminoaspartate + Glycerone phosphate (R04292, EC 2.5.1.72). Catalysed by quinolinate synthase: AYO71_23935.
(3) Quinolinate <=> Nicotinate D-ribonucleotide. Nicotinate D-ribonucleotide + Diphosphate + CO2 <=> Quinolinate + 5-Phospho-alpha-D-ribose 1-diphosphate (R03348, EC 2.4.2.19). Catalysed by nicotinate-nucleotide pyrophosphorylase (carboxylating): AYO71_06725.
(4) Nicotinate D-ribonucleotide <=> Deamino-NAD+. ATP + Nicotinate D-ribonucleotide <=> Diphosphate + Deamino-NAD+ (R03005, EC 2.7.7.18). Catalysed by nicotinate-nucleotide adenylyltransferase: AYO71_26720.
(5) Deamino-NAD+ <=> NAD+. ATP + Deamino-NAD+ + Ammonia <=> AMP + Diphosphate + NAD+ (R00189, EC 6.3.1.5). Catalysed by NAD+ synthase: nadE (AYO71_05535).

[Coenzyme A biosynthesis, pantothenate => CoA (module M00120, complete in this genome)]
(1) Pantothenate <=> D-4'-Phosphopantothenate. ATP + Pantothenate <=> ADP + D-4'-Phosphopantothenate (R03018, EC 2.7.1.33). Catalysed by type III pantothenate kinase: AYO71_27355.
(2) D-4'-Phosphopantothenate <=> (R)-4'-Phosphopantothenoyl-L-cysteine. CTP + D-4'-Phosphopantothenate + L-Cysteine <=> CMP + Diphosphate + (R)-4'-Phosphopantothenoyl-L-cysteine (R04231, EC 6.3.2.5). Catalysed by phosphopantothenoylcysteine decarboxylase / phosphopantothenate---cysteine ligase: AYO71_00905.
(3) (R)-4'-Phosphopantothenoyl-L-cysteine <=> Pantetheine 4'-phosphate. (R)-4'-Phosphopantothenoyl-L-cysteine <=> Pantetheine 4'-phosphate + CO2 (R03269, EC 4.1.1.36). Catalysed by phosphopantothenoylcysteine decarboxylase / phosphopantothenate---cysteine ligase: AYO71_00905.
(4) Pantetheine 4'-phosphate <=> Dephospho-CoA. ATP + Pantetheine 4'-phosphate <=> Diphosphate + Dephospho-CoA (R03035, EC 2.7.7.3). Catalysed by pantetheine-phosphate adenylyltransferase: AYO71_01780.
(5) Dephospho-CoA <=> CoA. ATP + Dephospho-CoA <=> ADP + CoA (R00130, EC 2.7.1.24). Catalysed by dephospho-CoA kinase: AYO71_26010.

[Biotin biosynthesis, pimeloyl-ACP/CoA => biotin (module M00123, complete in this genome)]
(1) Pimeloyl-[acyl-carrier protein] <=> 8-Amino-7-oxononanoate. Pimeloyl-[acyl-carrier protein] + L-Alanine <=> 8-Amino-7-oxononanoate + Acyl-carrier protein + CO2 (R10124, EC 2.3.1.47). Catalysed by 8-amino-7-oxononanoate synthase: AYO71_27765.
(2) New starting compound: Pimeloyl-CoA <=> 8-Amino-7-oxononanoate. Pimeloyl-CoA + L-Alanine <=> 8-Amino-7-oxononanoate + CoA + CO2 (R03210, EC 2.3.1.47). Catalysed by 8-amino-7-oxononanoate synthase: AYO71_27765.
(3) 8-Amino-7-oxononanoate <=> 7,8-Diaminononanoate. S-Adenosyl-L-methionine + 8-Amino-7-oxononanoate <=> S-Adenosyl-4-methylthio-2-oxobutanoate + 7,8-Diaminononanoate (R03231, EC 2.6.1.62). Catalysed by adenosylmethionine---8-amino-7-oxononanoate aminotransferase: AYO71_02080.
(4) 7,8-Diaminononanoate <=> Dethiobiotin. ATP + 7,8-Diaminononanoate + CO2 <=> ADP + Orthophosphate + Dethiobiotin (R03182, EC 6.3.3.3). Catalysed by dethiobiotin synthetase: AYO71_27750.
(5) Dethiobiotin <=> Biotin. Dethiobiotin + Sulfur donor + 2 S-Adenosyl-L-methionine + 2 e- + 2 H+ <=> Biotin + 2 L-Methionine + 2 5'-Deoxyadenosine (R01078, EC 2.8.1.6). Catalysed by biotin synthase: AYO71_27770.

[Galactonate degradation, De Ley-Doudoroff pathway, galactonate => glycerate-3P (module M00552, complete in this genome)]
(1) D-Galactonate <=> 2-Dehydro-3-deoxy-D-galactonate. D-Galactonate <=> 2-Dehydro-3-deoxy-D-galactonate + H2O (R03033, EC 4.2.1.6). Catalysed by galactonate dehydratase: AYO71_22615.
(2) 2-Dehydro-3-deoxy-D-galactonate <=> 2-Dehydro-3-deoxy-6-phospho-D-galactonate. ATP + 2-Dehydro-3-deoxy-D-galactonate <=> ADP + 2-Dehydro-3-deoxy-6-phospho-D-galactonate (R03387, EC 2.7.1.58). Catalysed by 2-dehydro-3-deoxygalactonokinase: AYO71_22625.
